Fatty acid elongation in Streptococcus suis D12
Subsystem of Path2Models BMID000000142196, a genome-scale metabolic model of Streptococcus suis D12. It holds 1 reaction and 1 gene.
The model assigns no subsystems; reactions are grouped by the KEGG pathway of their KEGG reaction, so a group may be only a fragment of its pathway. Arrows are two-way because the pipeline did not curate directions.

1. butanoyl-CoA:acetyl-CoA C-butanoyltransferase, EC 2.3.1.155, 2.3.1.16, 2.3.1.9
   CoA + 3-oxohexanoyl-CoA <-> acetyl-CoA(4-) + butanoyl-CoA  (intracellular)
   Genes: SSUD12_1595